Cardiolipin Biosynthesis CL(i-14:0/18:2(9Z,11Z)/i-19:0/24:0) (PW244071)

Organism: Homo sapiens
Category: Metabolic

Summary
Cardiolipin (CL) is an important component of the inner mitochondrial membrane where it constitutes about 20% of the total lipid composition. It is essential for the optimal function of numerous enzymes that are involved in mitochondrial energy metabolism (Wikipedia). Cardiolipin biosynthesis occurs mainly in the mitochondria, but there also exists an alternative synthesis route for CDP-diacylglycerol that takes place in the endoplasmic reticulum. This second route may supplement this pathway. All membrane-localized enzymes are coloured dark green in the image. First, dihydroxyacetone phosphate (or glycerone phosphate) from glycolysis is used by the cytosolic enzyme glycerol-3-phosphate dehydrogenase [NAD(+)] to synthesize sn-glycerol 3-phosphate. Second, the mitochondrial outer membrane enzyme glycerol-3-phosphate acyltransferase esterifies an acyl-group to the sn-1 position of sn-glycerol 3-phosphate to form 1-acyl-sn-glycerol 3-phosphate (lysophosphatidic acid or LPA). Third, the enzyme 1-acyl-sn-glycerol-3-phosphate acyltransferase converts LPA into phosphatidic acid (PA or 1,2-diacyl-sn-glycerol 3-phosphate) by esterifying an acyl-group to the sn-2 position of the glycerol backbone. PA is then transferred to the inner mitochondrial membrane to continue cardiolipin synthesis. Fourth, magnesium-dependent phosphatidate cytidylyltransferase catalyzes the conversion of PA into CDP-diacylglycerol. Fifth, CDP-diacylglycerol--glycerol-3-phosphate 3-phosphatidyltransferase synthesizes phosphatidylglycerophosphate (PGP). Sixth, phosphatidylglycerophosphatase and protein-tyrosine phosphatase dephosphorylates PGP to form phosphatidylglycerol (PG). Last, cardiolipin synthase catalyzes the synthesis of cardiolipin by transferring a phosphatidyl group from a second CDP-diacylglycerol to PG. It requires a divalent metal cation cofactor.

Reactions among these elements
1. Dihydroxyacetone phosphate + NADH => Glycerol 3-phosphate + NAD; catalysed by Glycerol-3-phosphate dehydrogenase [NAD(+)], cytoplasmic (GPD1)
2. Isotetradecanoyl-CoA + Glycerol 3-phosphate => Coenzyme A + LysoPA(i-14:0/0:0); catalysed by Glycerol-3-phosphate acyltransferase (GPAM)

Proteins
Glycerol-3-phosphate dehydrogenase [NAD(+)], cytoplasmic (GPD1, P21695); 1-Acyl-sn-glycerol-3-phosphate acyltransferase epsilon (AGPAT5, Q9NUQ2); Phosphatidate cytidylyltransferase 2 (CDS2, O95674); CDP-diacylglycerol--glycerol-3-phosphate 3-phosphatidyltransferase, mitochondrial (PGS1, Q32NB8); Phosphatidylglycerophosphatase and protein-tyrosine phosphatase 1 (PTPMT1, Q8WUK0); Cardiolipin synthase (CRLS1, Q9UJA2); Glycerol-3-phosphate acyltransferase

Genes in the diagram
GPAM

Metabolites
(9Z,11Z)-Octadecadienoyl-CoA; CDP-DG(i-14:0/18:2(9Z,11Z)); Coenzyme A; Cytidine monophosphate; Cytidine triphosphate; Dihydroxyacetone phosphate; Glycerol 3-phosphate; Hydrogen Ion; Isotetradecanoyl-CoA; LysoPA(i-14:0/0:0); NAD; NADH; PG(16:0/16:0); Phosphate; Pyrophosphate; Water

References
PMID 16678169, PMID 21173190, PMID 22409430, PMID 18238778, PMID 16460752